Biosynthesis of secondary metabolites - Yimella sp. cx-51 (part 2 of 2)
KEGG pathway yim01110
Organism: Yimella sp. cx-51 (Prokaryotes > Bacteria > Actinomycetota > Yimella)
Derived from the reference map by orthology, which does not show that the pathway is active here.

Further reactions
- Pyruvate <=> Phosphoenolpyruvate. ATP + Pyruvate <=> ADP + Phosphoenolpyruvate (R00200, EC 2.7.1.40). Catalysed by pyruvate kinase: pyk (J5M86_06770).
- Pyruvate <=> Acetyl-CoA. Pyruvate + CoA + NAD+ <=> Acetyl-CoA + CO2 + NADH + H+ (R00209, EC 1.2.1.104). Catalysed by pyruvate dehydrogenase E1 component: aceE (J5M86_06030); dihydrolipoyl dehydrogenase: lpdA; pyruvate dehydrogenase E2 component (dihydrolipoyllysine-residue acetyltransferase): sucB (J5M86_09060).
- Pyruvate <=> Acetyl-CoA. 2 Reduced ferredoxin + Acetyl-CoA + CO2 + 2 H+ <=> 2 Oxidized ferredoxin + Pyruvate + CoA (R01196, EC 1.2.7.11). Catalysed by 2-oxoglutarate/2-oxoacid ferredoxin oxidoreductase subunit alpha: J5M86_02735; 2-oxoglutarate/2-oxoacid ferredoxin oxidoreductase subunit beta: J5M86_02730.
- Oxaloacetate <=> Phosphoenolpyruvate. GTP + Oxaloacetate <=> GDP + Phosphoenolpyruvate + CO2 (R00431, EC 4.1.1.32). Catalysed by phosphoenolpyruvate carboxykinase (GTP): J5M86_00780.
- Oxaloacetate <=> Phosphoenolpyruvate. ITP + Oxaloacetate <=> IDP + Phosphoenolpyruvate + CO2 (R00726, EC 4.1.1.32). Catalysed by phosphoenolpyruvate carboxykinase (GTP): J5M86_00780.
- Sinapyl alcohol <=> Syringyl lignin (R03919, EC 1.11.1.21). Catalysed by catalase-peroxidase: katG (J5M86_11485).
- (S)-4-Hydroxymandelate <=> 4-Hydroxyphenylglyoxylate. (S)-4-Hydroxymandelate + Oxygen <=> 4-Hydroxyphenylglyoxylate + Hydrogen peroxide (R06633, EC 1.1.3.46). Catalysed by 4-hydroxymandelate oxidase: J5M86_08715.
- L-Tyrosine <=> 3-(4-Hydroxyphenyl)pyruvate. L-Tyrosine + 2-Oxoglutarate <=> 3-(4-Hydroxyphenyl)pyruvate + L-Glutamate (R00734, EC 2.6.1.9). Catalysed by histidinol-phosphate aminotransferase: hisC, J5M86_06170.
- Coniferyl alcohol <=> Guaiacyl lignin (R02596, EC 1.11.1.21). Catalysed by catalase-peroxidase: katG.
- 4-Coumaryl alcohol <=> p-Hydroxyphenyl lignin (R04007, EC 1.11.1.21). Catalysed by catalase-peroxidase: katG.
- Isopentenyl diphosphate + Geranyl diphosphate <=> 2-cis,6-trans-Farnesyl diphosphate. Geranyl diphosphate + Isopentenyl diphosphate <=> 2-cis,6-trans-Farnesyl diphosphate + Diphosphate (R08528, EC 2.5.1.68). Catalysed by short-chain Z-isoprenyl diphosphate synthase: J5M86_03415.
- Dimethylallyl diphosphate <=> tRNA containing 6-isopentenyladenosine. Dimethylallyl diphosphate + tRNA adenine <=> Diphosphate + tRNA containing 6-isopentenyladenosine (R01122, EC 2.5.1.75). Catalysed by tRNA dimethylallyltransferase: miaA (J5M86_09475).
- Dimethylallyl diphosphate <=> 1-Hydroxy-2-methyl-2-butenyl 4-diphosphate. Dimethylallyl diphosphate + 2 Oxidized ferredoxin + H2O <=> 1-Hydroxy-2-methyl-2-butenyl 4-diphosphate + 2 Reduced ferredoxin + 2 H+ (R08210, EC 1.17.7.4). Catalysed by 4-hydroxy-3-methylbut-2-en-1-yl diphosphate reductase: J5M86_11415.
- L-Valine <=> 3-Methyl-2-oxobutanoic acid. L-Valine + Pyruvate <=> 3-Methyl-2-oxobutanoic acid + L-Alanine (R01215, EC 2.6.1.66). Catalysed by alanine-synthesizing transaminase: J5M86_07925.
- 2-Oxoglutarate <=> Succinyl-CoA. 2 Reduced ferredoxin + Succinyl-CoA + CO2 + 2 H+ <=> 2 Oxidized ferredoxin + 2-Oxoglutarate + CoA (R01197, EC 1.2.7.11, 1.2.7.3). Catalysed by 2-oxoglutarate/2-oxoacid ferredoxin oxidoreductase subunit alpha: J5M86_02735; 2-oxoglutarate/2-oxoacid ferredoxin oxidoreductase subunit beta: J5M86_02730.
- 2-Oxoglutarate <=> Succinyl-CoA. 2-Oxoglutarate + CoA + NAD+ <=> Succinyl-CoA + CO2 + NADH + H+ (R08549, EC 1.2.1.105). Catalysed by dihydrolipoyl dehydrogenase: lpdA; multifunctional 2-oxoglutarate metabolism enzyme: J5M86_10650.
- L-Glutamate <=> 2-Oxoglutarate. 2 L-Glutamate + NADP+ <=> L-Glutamine + 2-Oxoglutarate + NADPH + H+ (R00114, EC 1.4.1.13). Catalysed by glutamate synthase (NADPH) large chain: gltB (J5M86_06760); glutamate synthase (NADPH) small chain: J5M86_06765.
- L-Glutamate <=> L-Glutamyl 5-phosphate. ATP + L-Glutamate <=> ADP + L-Glutamyl 5-phosphate (R00239, EC 2.7.2.11). Catalysed by glutamate 5-kinase: J5M86_05555.
- L-Glutamate <=> N-Acetyl-L-glutamate. Acetyl-CoA + L-Glutamate <=> CoA + N-Acetyl-L-glutamate (R00259, EC 2.3.1.1). Catalysed by amino-acid N-acetyltransferase: J5M86_02190; glutamate N-acetyltransferase / amino-acid N-acetyltransferase: argJ (J5M86_06275); N-acetylglutamate synthase: J5M86_11210.
- N-Acetyl-L-glutamate <=> N-Acetyl-L-glutamate 5-phosphate. ATP + N-Acetyl-L-glutamate <=> ADP + N-Acetyl-L-glutamate 5-phosphate (R02649, EC 2.7.2.8). Catalysed by acetylglutamate kinase: argB (J5M86_06280).
- Uroporphyrinogen I <=> Coproporphyrinogen I. Uroporphyrinogen I <=> Coproporphyrinogen I + 4 CO2 (R04972, EC 4.1.1.37). Catalysed by uroporphyrinogen decarboxylase: hemE.
- Coproporphyrinogen III <=> Coproporphyrin III. Coproporphyrinogen III + 3 Oxygen <=> Coproporphyrin III + 3 Hydrogen peroxide (R04178, EC 1.3.3.15). Catalysed by protoporphyrinogen/coproporphyrinogen III oxidase: hemG.
- Protoporphyrin <=> Magnesium protoporphyrin. ATP + Protoporphyrin + Magnesium cation + H2O <=> ADP + Orthophosphate + Magnesium protoporphyrin + 2 H+ (R03877, EC 6.6.1.1). Catalysed by magnesium chelatase subunit I: J5M86_13060.
- Heme <=> Heme O. Heme + H2O + trans,trans-Farnesyl diphosphate <=> Heme O + Diphosphate (R07411, EC 2.5.1.141). Catalysed by heme o synthase: J5M86_07040.
- Heme O <=> Heme A. Heme O + H2O + 2 Acceptor <=> Heme A + 2 Reduced acceptor (R07412, EC 1.17.99.9). Catalysed by heme a synthase: J5M86_07045.
- 3-Phospho-D-glycerate <=> 3-Phospho-D-glyceroyl phosphate. ATP + 3-Phospho-D-glycerate <=> ADP + 3-Phospho-D-glyceroyl phosphate (R01512, EC 2.7.2.3). Catalysed by phosphoglycerate kinase: J5M86_06990.
- 3-Phospho-D-glycerate <=> 3-Phosphonooxypyruvate. 3-Phospho-D-glycerate + NAD+ <=> 3-Phosphonooxypyruvate + NADH + H+ (R01513, EC 1.1.1.95). Catalysed by D-3-phosphoglycerate dehydrogenase / 2-oxoglutarate reductase: serA (J5M86_09325).
- L-Serine <=> Pyruvate. L-Serine <=> Pyruvate + Ammonia (R00220, EC 4.3.1.17, 4.3.1.19). Catalysed by L-serine dehydratase: J5M86_05250; threonine dehydratase: ilvA (J5M86_00105).
- L-Serine <=> O-Phospho-L-serine. O-Phospho-L-serine + H2O <=> L-Serine + Orthophosphate (R00582, EC 3.1.3.3). Catalysed by phosphoserine phosphatase: serB (J5M86_07165).
- O-Phospho-L-serine <=> 3-Phosphonooxypyruvate. O-Phospho-L-serine + 2-Oxoglutarate <=> 3-Phosphonooxypyruvate + L-Glutamate (R04173, EC 2.6.1.52). Catalysed by phosphoserine aminotransferase: J5M86_02885.
- L-Serine <=> L-Cysteine. L-Serine + Hydrogen sulfide <=> L-Cysteine + H2O (R00891, EC 4.2.1.22). Catalysed by cystathionine beta-synthase: J5M86_03290.
- L-Serine <=> L-Cystathionine. L-Serine + L-Homocysteine <=> L-Cystathionine + H2O (R01290, EC 4.2.1.22). Catalysed by cystathionine beta-synthase: J5M86_03290.
- L-Cystathionine <=> L-Homocysteine. L-Cystathionine + H2O <=> L-Homocysteine + Ammonia + Pyruvate (R01286, EC 4.4.1.13). Catalysed by cysteine-S-conjugate beta-lyase: J5M86_08000.
- L-Homocysteine <=> L-Methionine. 5-Methyltetrahydrofolate + L-Homocysteine <=> Tetrahydrofolate + L-Methionine (R00946, EC 2.1.1.13). Catalysed by 5-methyltetrahydrofolate--homocysteine methyltransferase: metH (J5M86_07315).
- 2-(2'-Methylthio)ethylmalic acid <=> 3-(2'-Methylthio)ethylmalic acid (R08620, EC 4.2.1.170). Catalysed by 3-isopropylmalate/(R)-2-methylmalate dehydratase large subunit: leuC.
- 2-Oxo-5-methylthiopentanoic acid <=> Homomethionine. 2-Oxo-5-methylthiopentanoic acid + L-Amino acid <=> Homomethionine + 2-Oxo acid (R08622, EC 2.6.1.-). Catalysed by branched-chain amino acid aminotransferase: J5M86_08415, J5M86_10160.
- D-Glycerate <=> 2-Phospho-D-glycerate. D-Glycerate + ATP <=> 2-Phospho-D-glycerate + ADP (R08572, EC 2.7.1.165). Catalysed by glycerate 2-kinase: J5M86_08985, J5M86_13130.
- 2-Phospho-D-glycerate <=> Phosphoenolpyruvate. 2-Phospho-D-glycerate <=> Phosphoenolpyruvate + H2O (R00658, EC 4.2.1.11). Catalysed by enolase 1/2/3: eno (J5M86_03225).
- 2-Phospho-D-glycerate <=> 3-Phospho-D-glycerate (R01518, EC 5.4.2.11). Catalysed by 2,3-bisphosphoglycerate-dependent phosphoglycerate mutase: J5M86_12450.
- Ammonia <=> L-Glutamine. L-Glutamine + H2O <=> L-Glutamate + Ammonia (R00256, EC 3.5.1.2, 6.3.5.5). Catalysed by glutaminase: J5M86_01780; carbamoyl-phosphate synthase large subunit: carB; carbamoyl-phosphate synthase small subunit: carA.
- L-Proline <=> (S)-1-Pyrroline-5-carboxylate. L-Proline + NAD+ <=> (S)-1-Pyrroline-5-carboxylate + NADH + H+ (R01248, EC 1.5.1.2). Catalysed by pyrroline-5-carboxylate reductase: proC (J5M86_02330).
- L-Proline <=> (S)-1-Pyrroline-5-carboxylate. L-Proline + NADP+ <=> (S)-1-Pyrroline-5-carboxylate + NADPH + H+ (R01251, EC 1.5.1.2). Catalysed by pyrroline-5-carboxylate reductase: proC.
- L-Proline <=> (S)-1-Pyrroline-5-carboxylate. L-Proline + Quinone <=> (S)-1-Pyrroline-5-carboxylate + Hydroquinone (R01253, EC 1.5.5.2). Catalysed by proline dehydrogenase: J5M86_02325.
- ATP + Glycerol <=> ADP + sn-Glycerol 3-phosphate (R00847, EC 2.7.1.30). Catalysed by glycerol kinase: glpK (J5M86_01215).
- Links sn-Glycerol 3-phosphate and Glycerol. sn-Glycerol 3-phosphate + H2O <=> Glycerol + Orthophosphate (R00841, EC 3.1.3.21). Catalysed by glycerol-1-phosphatase: J5M86_06345.
- Links D-Glyceraldehyde and D-Glycerate. D-Glyceraldehyde + NAD+ + H2O <=> D-Glycerate + NADH + H+ (R01752, EC 1.2.1.3). Catalysed by aldehyde dehydrogenase (NAD+): J5M86_03955.
- Phosphatidate <=> CDP-diacylglycerol. CTP + Phosphatidate <=> Diphosphate + CDP-diacylglycerol (R01799, EC 2.7.7.41). Catalysed by phosphatidate cytidylyltransferase: J5M86_05190.
- CDP-diacylglycerol <=> Phosphatidylcholine. CDP-diacylglycerol + Choline <=> CMP + Phosphatidylcholine (R05794, EC 2.7.8.24). Catalysed by phosphatidylcholine synthase: J5M86_14620.
- Phosphatidate <=> 1-Acyl-sn-glycerol 3-phosphate. Phosphatidate + CoA <=> 1-Acyl-sn-glycerol 3-phosphate + Acyl-CoA (R02241, EC 2.3.1.51). Catalysed by 1-acyl-sn-glycerol-3-phosphate acyltransferase: J5M86_01560, J5M86_07820, J5M86_08045, J5M86_08845.
- 1,2-Diacyl-sn-glycerol <=> Phosphatidate. ATP + 1,2-Diacyl-sn-glycerol <=> ADP + Phosphatidate (R02240, EC 2.7.1.107). Catalysed by diacylglycerol kinase (ATP): J5M86_14490.
- Links Triacylglycerol and 1,2-Diacyl-sn-glycerol. Triacylglycerol + CoA <=> 1,2-Diacyl-sn-glycerol + Acyl-CoA (R02251, EC 2.3.1.20). Catalysed by wax synthase / diacylglycerol O-acyltransferase: J5M86_02940, J5M86_04605, J5M86_13785.
- ADP <=> ATP. ATP + NDP <=> ADP + Nucleoside triphosphate (R00331, EC 2.7.4.6). Catalysed by nucleoside-diphosphate kinase: ndk (J5M86_09845).
- L-Glutamate 5-semialdehyde <=> L-Glutamyl 5-phosphate. L-Glutamate 5-semialdehyde + Orthophosphate + NADP+ <=> L-Glutamyl 5-phosphate + NADPH + H+ (R03313, EC 1.2.1.41). Catalysed by glutamate-5-semialdehyde dehydrogenase: J5M86_05565.
- N-Acetyl-L-glutamate 5-semialdehyde <=> N-Acetyl-L-glutamate 5-phosphate. N-Acetyl-L-glutamate 5-semialdehyde + Orthophosphate + NADP+ <=> N-Acetyl-L-glutamate 5-phosphate + NADPH + H+ (R03443, EC 1.2.1.38). Catalysed by N-acetyl-gamma-glutamyl-phosphate reductase: J5M86_06270.
- S-Adenosylmethioninamine + Putrescine <=> Spermidine. S-Adenosylmethioninamine + Putrescine <=> 5'-Methylthioadenosine + Spermidine (R01920, EC 2.5.1.16). Catalysed by spermidine synthase: J5M86_09815.
- sn-Glycerol 3-phosphate <=> Glycerone phosphate. sn-Glycerol 3-phosphate + NAD+ <=> Glycerone phosphate + NADH + H+ (R00842, EC 1.1.1.94). Catalysed by glycerol-3-phosphate dehydrogenase (NAD(P)+): J5M86_04835.
- sn-Glycerol 3-phosphate <=> Glycerone phosphate. sn-Glycerol 3-phosphate + NADP+ <=> Glycerone phosphate + NADPH + H+ (R00844, EC 1.1.1.94). Catalysed by glycerol-3-phosphate dehydrogenase (NAD(P)+): J5M86_04835.
- sn-Glycerol 3-phosphate <=> Glycerone phosphate. sn-Glycerol 3-phosphate + FAD <=> Glycerone phosphate + FADH2 (R00848, EC 1.1.5.3). Catalysed by glycerol-3-phosphate dehydrogenase: J5M86_01205, J5M86_12240.
- D-Ribulose 5-phosphate <=> D-Xylulose 5-phosphate (R01529, EC 5.1.3.1). Catalysed by ribulose-phosphate 3-epimerase: rpe (J5M86_06645).
- 2-Polyprenyl-6-methoxy-1,4-benzoquinone <=> 2-Polyprenyl-3-methyl-6-methoxy-1,4-benzoquinone. 2-Polyprenyl-6-methoxy-1,4-benzoquinone + S-Adenosyl-L-methionine <=> 2-Polyprenyl-3-methyl-6-methoxy-1,4-benzoquinone + S-Adenosyl-L-homocysteine (R08774). Catalysed by demethylmenaquinone methyltransferase / 2-methoxy-6-polyprenyl-1,4-benzoquinol methylase: J5M86_02620.
- D-Fructose 6-phosphate <=> D-Fructose 1,6-bisphosphate. ATP + D-Fructose 6-phosphate <=> ADP + D-Fructose 1,6-bisphosphate (R00756, EC 2.7.1.11). Catalysed by ATP-dependent phosphofructokinase / diphosphate-dependent phosphofructokinase: J5M86_13705.
- D-Fructose 1,6-bisphosphate <=> Glycerone phosphate + D-Glyceraldehyde 3-phosphate (R01068, EC 4.1.2.13). Catalysed by fructose-bisphosphate aldolase, class II: fbaA (J5M86_12795).
- D-Glyceraldehyde 3-phosphate <=> Glycerone phosphate (R01015, EC 5.3.1.1). Catalysed by triosephosphate isomerase (TIM): J5M86_06995.
- D-Glyceraldehyde 3-phosphate <=> 3-Phospho-D-glyceroyl phosphate. D-Glyceraldehyde 3-phosphate + Orthophosphate + NAD+ <=> 3-Phospho-D-glyceroyl phosphate + NADH + H+ (R01061, EC 1.2.1.12). Catalysed by glyceraldehyde 3-phosphate dehydrogenase (phosphorylating): gap (J5M86_06985).
- D-Glyceraldehyde 3-phosphate + D-Fructose 6-phosphate <=> D-Erythrose 4-phosphate + D-Xylulose 5-phosphate. D-Fructose 6-phosphate + D-Glyceraldehyde 3-phosphate <=> D-Erythrose 4-phosphate + D-Xylulose 5-phosphate (R01067, EC 2.2.1.1). Catalysed by transketolase: J5M86_07035.
- D-Glyceraldehyde 3-phosphate + Sedoheptulose 7-phosphate <=> D-Xylulose 5-phosphate + D-Ribose 5-phosphate. Sedoheptulose 7-phosphate + D-Glyceraldehyde 3-phosphate <=> D-Ribose 5-phosphate + D-Xylulose 5-phosphate (R01641, EC 2.2.1.1). Catalysed by transketolase: J5M86_07035.
- D-Ribose 5-phosphate <=> 5-Phospho-alpha-D-ribose 1-diphosphate. ATP + D-Ribose 5-phosphate <=> AMP + 5-Phospho-alpha-D-ribose 1-diphosphate (R01049, EC 2.7.6.1). Catalysed by ribose-phosphate pyrophosphokinase: J5M86_03190.
- D-Ribose 5-phosphate <=> D-Ribulose 5-phosphate (R01056, EC 5.3.1.6). Catalysed by ribose 5-phosphate isomerase B: J5M86_09920.
- D-Glyceraldehyde 3-phosphate + Sedoheptulose 7-phosphate <=> D-Erythrose 4-phosphate + D-Fructose 6-phosphate. Sedoheptulose 7-phosphate + D-Glyceraldehyde 3-phosphate <=> D-Erythrose 4-phosphate + D-Fructose 6-phosphate (R08575, EC 2.2.1.2). Catalysed by transaldolase: tal (J5M86_07030).
- D-Fructose 6-phosphate <=> D-Fructose 1,6-bisphosphate. D-Fructose 1,6-bisphosphate + H2O <=> D-Fructose 6-phosphate + Orthophosphate (R00762, EC 3.1.3.11). Catalysed by fructose-1,6-bisphosphatase II: glpX (J5M86_11435).
- D-Fructose 6-phosphate <=> D-Fructose 1,6-bisphosphate. Diphosphate + D-Fructose 6-phosphate <=> Orthophosphate + D-Fructose 1,6-bisphosphate (R00764, EC 2.7.1.90). Catalysed by ATP-dependent phosphofructokinase / diphosphate-dependent phosphofructokinase: J5M86_13705.
- 2-Oxoadipate <=> Glutaryl-CoA. 2-Oxoadipate + CoA + NAD+ <=> Glutaryl-CoA + CO2 + NADH + H+ (R01933, EC 1.2.1.-). Catalysed by dihydrolipoyl dehydrogenase: lpdA.
- Glutaryl-CoA <=> Crotonoyl-CoA. Glutaryl-CoA + Electron-transferring flavoprotein <=> Crotonoyl-CoA + Reduced electron-transferring flavoprotein + CO2 (R02488, EC 1.3.8.6). Catalysed by glutaryl-CoA dehydrogenase: J5M86_13270.
- Indole <=> L-Tryptophan. L-Serine + Indole <=> L-Tryptophan + H2O (R00674, EC 4.2.1.20). Catalysed by tryptophan synthase alpha chain: J5M86_06750; tryptophan synthase beta chain: trpB; tryptophan synthase beta chain: J5M86_08015.
- Agmatine <=> N-Carbamoylputrescine. Agmatine + H2O <=> N-Carbamoylputrescine + Ammonia (R01416, EC 3.5.3.12). Catalysed by agmatine deiminase: J5M86_09540.
- Propanoyl-CoA <=> (S)-Methylmalonyl-CoA. ATP + Propanoyl-CoA + HCO3- <=> ADP + Orthophosphate + (S)-Methylmalonyl-CoA (R01859, EC 6.4.1.3). Catalysed by acetyl-CoA/propionyl-CoA/long-chain acyl-CoA carboxylase, biotin carboxylase, biotin carboxyl carrier protein: J5M86_04005; propionyl-CoA/long-chain acyl-CoA carboxylase carboxyl transferase subunit: J5M86_04125.
- Prephenate <=> 3-(4-Hydroxyphenyl)pyruvate. Prephenate + NAD+ <=> 3-(4-Hydroxyphenyl)pyruvate + CO2 + NADH + H+ (R01728, EC 1.3.1.12). Catalysed by prephenate dehydrogenase: J5M86_08055.
- Isocitrate <=> Oxalosuccinate. Isocitrate + NADP+ <=> Oxalosuccinate + NADPH + H+ (R01899, EC 1.1.1.42). Catalysed by isocitrate dehydrogenase: J5M86_03690.
- Oxalosuccinate <=> 2-Oxoglutarate. Oxalosuccinate <=> 2-Oxoglutarate + CO2 (R00268, EC 1.1.1.42). Catalysed by isocitrate dehydrogenase: J5M86_03690.
- (S)-Malate <=> Fumarate. (S)-Malate <=> Fumarate + H2O (R01082, EC 4.2.1.2). Catalysed by fumarate hydratase, class I: J5M86_11490; fumarate hydratase, class II: J5M86_01260.
- D-Glucose 1-phosphate <=> alpha-D-Glucose 6-phosphate (R00959, EC 5.4.2.2). Catalysed by phosphoglucomutase: J5M86_10340.
- alpha-D-Glucose 6-phosphate <=> beta-D-Glucose 6-phosphate (R02739, EC 5.3.1.9). Catalysed by glucose-6-phosphate isomerase: J5M86_07025; glucose/mannose-6-phosphate isomerase: J5M86_04370.
- beta-D-Glucose 6-phosphate <=> D-Glucono-1,5-lactone 6-phosphate. beta-D-Glucose 6-phosphate + NADP+ <=> D-Glucono-1,5-lactone 6-phosphate + NADPH + H+ (R02736, EC 1.1.1.363, 1.1.1.49). Catalysed by glucose-6-phosphate 1-dehydrogenase: zwf (J5M86_02515), J5M86_07020, J5M86_13685.
- D-Glucono-1,5-lactone 6-phosphate <=> 6-Phospho-D-gluconate. D-Glucono-1,5-lactone 6-phosphate + H2O <=> 6-Phospho-D-gluconate (R02035, EC 3.1.1.31). Catalysed by 6-phosphogluconolactonase: pgl (J5M86_07010).
- 6-Phospho-D-gluconate <=> D-Ribulose 5-phosphate. 6-Phospho-D-gluconate + NADP+ <=> D-Ribulose 5-phosphate + CO2 + NADPH + H+ (R01528, EC 1.1.1.44). Catalysed by 6-phosphogluconate dehydrogenase: gnd (J5M86_00015).
- 6-Phospho-D-gluconate <=> D-Ribulose 5-phosphate. 6-Phospho-D-gluconate + NAD+ <=> D-Ribulose 5-phosphate + CO2 + NADH + H+ (R10221, EC 1.1.1.343). Catalysed by 6-phosphogluconate dehydrogenase: gnd.
- beta-D-Glucose 6-phosphate <=> D-Glucono-1,5-lactone 6-phosphate. beta-D-Glucose 6-phosphate + NAD+ <=> D-Glucono-1,5-lactone 6-phosphate + NADH + H+ (R10907, EC 1.1.1.363). Catalysed by glucose-6-phosphate 1-dehydrogenase: zwf, J5M86_07020, J5M86_13685.
- alpha-D-Glucose 6-phosphate <=> beta-D-Fructose 6-phosphate (R02740, EC 5.3.1.9). Catalysed by glucose-6-phosphate isomerase: J5M86_07025; glucose/mannose-6-phosphate isomerase: J5M86_04370.
- alpha-D-Glucose 6-phosphate <=> D-Fructose 6-phosphate (R13199, EC 5.3.1.9). Catalysed by glucose-6-phosphate isomerase: J5M86_07025; glucose/mannose-6-phosphate isomerase: J5M86_04370.
- D-Glucose 1-phosphate <=> D-Glucose 6-phosphate (R08639, EC 5.4.2.2). Catalysed by phosphoglucomutase: J5M86_10340.
- D-Glucose 6-phosphate <=> D-Glucose. ATP + D-Glucose <=> ADP + D-Glucose 6-phosphate (R00299, EC 2.7.1.2). Catalysed by glucokinase: J5M86_08865, J5M86_08870.
- D-Gluconic acid <=> 6-Phospho-D-gluconate. ATP + D-Gluconic acid <=> ADP + 6-Phospho-D-gluconate (R01737, EC 2.7.1.12). Catalysed by gluconokinase: J5M86_08280.
- D-Glucose 6-phosphate <=> D-Fructose 6-phosphate (R00771, EC 5.3.1.9). Catalysed by glucose-6-phosphate isomerase: J5M86_07025; glucose/mannose-6-phosphate isomerase: J5M86_04370.
- D-Glucose 6-phosphate <=> 1D-myo-Inositol 3-phosphate (R07324, EC 5.5.1.4). Catalysed by myo-inositol-1-phosphate synthase: J5M86_14305.
- 1D-myo-Inositol 3-phosphate <=> myo-Inositol. 1D-myo-Inositol 3-phosphate + H2O <=> myo-Inositol + Orthophosphate (R01187, EC 3.1.3.25). Catalysed by myo-inositol-1(or 4)-monophosphatase: J5M86_08640.
- myo-Inositol <=> 2,4,6/3,5-Pentahydroxycyclohexanone. myo-Inositol + NAD+ <=> 2,4,6/3,5-Pentahydroxycyclohexanone + NADH + H+ (R01183, EC 1.1.1.18). Catalysed by myo-inositol 2-dehydrogenase / D-chiro-inositol 1-dehydrogenase: J5M86_15055.
- Starch <=> D-Glucose 1-phosphate. Starch + Orthophosphate <=> Amylose + D-Glucose 1-phosphate (R02111, EC 2.4.1.1). Catalysed by glycogen phosphorylase: J5M86_10305; 4-alpha-glucanotransferase: malQ (J5M86_09935).
- Starch <=> Maltose + Dextrin. Starch <=> Dextrin + Maltose (R02112, EC 3.2.1.1). Catalysed by maltose alpha-D-glucosyltransferase / alpha-amylase: treS (J5M86_10315).
- Maltodextrin <=> Maltose. Maltodextrin + H2O <=> Maltose (R11262, EC 3.2.1.1). Catalysed by maltose alpha-D-glucosyltransferase / alpha-amylase: treS.
- L-Homoserine <=> O-Succinyl-L-homoserine. Succinyl-CoA + L-Homoserine <=> CoA + O-Succinyl-L-homoserine (R01777, EC 2.3.1.46). Catalysed by homoserine O-acetyltransferase/O-succinyltransferase: J5M86_09265.
- O-Succinyl-L-homoserine <=> Succinate + L-Cystathionine. O-Succinyl-L-homoserine + L-Cysteine <=> L-Cystathionine + Succinate (R03260, EC 2.5.1.48). Catalysed by cystathionine gamma-synthase: J5M86_03370, J5M86_04840.
- Succinate <=> Succinyl-CoA. ATP + Succinate + CoA <=> ADP + Orthophosphate + Succinyl-CoA (R00405, EC 6.2.1.5). Catalysed by succinyl-CoA synthetase alpha subunit: sucD (J5M86_03640); succinyl-CoA synthetase beta subunit: sucC (J5M86_03635).
- Succinate <=> Fumarate. Quinone + Succinate <=> Hydroquinone + Fumarate (R02164, EC 1.3.5.1). Catalysed by succinate dehydrogenase flavoprotein subunit: J5M86_03820; succinate dehydrogenase iron-sulfur subunit: J5M86_03825, J5M86_14000; succinate dehydrogenase cytochrome b subunit: J5M86_03815, J5M86_14010.
- L-Threonine <=> Glycine. L-Threonine <=> Glycine + Acetaldehyde (R00751, EC 4.1.2.48). Catalysed by threonine aldolase: J5M86_12210.
- L-Threonine <=> 2-Oxobutanoate. L-Threonine <=> 2-Oxobutanoate + Ammonia (R00996, EC 4.3.1.19). Catalysed by threonine dehydratase: ilvA.
- Penicillin <=> Penicilloic acid. Penicillin + H2O <=> Penicilloic acid (R06363, EC 3.5.2.6). Catalysed by beta-lactamase class A: J5M86_12160.
- Fe-coproporphyrin III <=> Coproporphyrin III. Fe-coproporphyrin III + 2 H+ <=> Coproporphyrin III + Fe2+ (R11329, EC 4.99.1.9). Catalysed by protoporphyrin/coproporphyrin ferrochelatase: J5M86_08645.
- Aminofructose 6-phosphate <=> Iminoerythrose 4-phosphate. Aminofructose 6-phosphate + D-Ribose 5-phosphate <=> Iminoerythrose 4-phosphate + Sedoheptulose 7-phosphate (R06590, EC 2.2.1.1). Catalysed by transketolase: J5M86_07035.
- AMP <=> ADP. ATP + AMP <=> 2 ADP (R00127, EC 2.7.4.3). Catalysed by adenylate kinase: J5M86_11710.
- IMP <=> 1-(5'-Phosphoribosyl)-5-formamido-4-imidazolecarboxamide. IMP + H2O <=> 1-(5'-Phosphoribosyl)-5-formamido-4-imidazolecarboxamide (R01127, EC 3.5.4.10). Catalysed by phosphoribosylaminoimidazolecarboxamide formyltransferase / IMP cyclohydrolase: purH (J5M86_03665).
- IMP <=> Xanthosine 5'-phosphate. IMP + NAD+ + H2O <=> Xanthosine 5'-phosphate + NADH + H+ (R01130, EC 1.1.1.205). Catalysed by IMP dehydrogenase: guaB (J5M86_03520), J5M86_03535.
- Xanthosine 5'-phosphate <=> Xanthine. Xanthosine 5'-phosphate + Diphosphate <=> Xanthine + 5-Phospho-alpha-D-ribose 1-diphosphate (R02142, EC 2.4.2.8). Catalysed by hypoxanthine phosphoribosyltransferase: hpt (J5M86_02060).
- Xanthosine 5'-phosphate <=> Xanthosine. Xanthosine 5'-phosphate + H2O <=> Xanthosine + Orthophosphate (R02719, EC 3.1.3.5). Catalysed by 5'-nucleotidase: J5M86_12175; 5'-nucleotidase: J5M86_03800; 5'/3'-nucleotidase: J5M86_00675.
- Xanthosine <=> Xanthine. Xanthosine + Orthophosphate <=> Xanthine + alpha-D-Ribose 1-phosphate (R02297, EC 2.4.2.1). Catalysed by purine-nucleoside phosphorylase: J5M86_03975.
- Sulfate <=> Adenylyl sulfate. ATP + Sulfate <=> Diphosphate + Adenylyl sulfate (R00529, EC 2.7.7.4). Catalysed by sulfate adenylyltransferase subunit 1: J5M86_11945; sulfate adenylyltransferase subunit 2: cysD (J5M86_11950); sulfate adenylyltransferase: cysC (J5M86_11955).
- L-Asparagine <=> L-Aspartate. ATP + L-Aspartate + L-Glutamine + H2O <=> AMP + Diphosphate + L-Asparagine + L-Glutamate (R00578, EC 6.3.5.4). Catalysed by asparagine synthase (glutamine-hydrolysing): asnB (J5M86_10440).
- (S)-Lactate <=> Pyruvate. (S)-Lactate + NAD+ <=> Pyruvate + NADH + H+ (R00703, EC 1.1.1.27). Catalysed by L-lactate dehydrogenase: J5M86_11280.
- Ethanol <=> Acetaldehyde. Ethanol + NADP+ <=> Acetaldehyde + NADPH + H+ (R00746, EC 1.1.1.2). Catalysed by alcohol dehydrogenase (NADP+): J5M86_06135.
- 5-Phosphoribosylamine <=> 5-Phospho-alpha-D-ribose 1-diphosphate. 5-Phosphoribosylamine + Diphosphate + L-Glutamate <=> L-Glutamine + 5-Phospho-alpha-D-ribose 1-diphosphate + H2O (R01072, EC 2.4.2.14). Catalysed by amidophosphoribosyltransferase: J5M86_12685.
- L-Leucine <=> 4-Methyl-2-oxopentanoate. L-Leucine + 2-Oxoglutarate <=> 4-Methyl-2-oxopentanoate + L-Glutamate (R01090, EC 2.6.1.42). Catalysed by branched-chain amino acid aminotransferase: J5M86_08415, J5M86_10160.
- Butanoyl-CoA <=> Crotonoyl-CoA. Butanoyl-CoA + FAD <=> FADH2 + Crotonoyl-CoA (R01175, EC 1.3.3.6, 1.3.8.7). Catalysed by acyl-CoA oxidase: J5M86_12090; acyl-CoA dehydrogenase: J5M86_05650, J5M86_07865.
- alpha-D-Glucose <=> beta-D-Glucose (R01602, EC 5.1.3.3). Catalysed by aldose 1-epimerase: J5M86_02590.
- beta-D-Glucose <=> beta-D-Glucose 6-phosphate. ATP + beta-D-Glucose <=> ADP + beta-D-Glucose 6-phosphate (R01600, EC 2.7.1.2). Catalysed by glucokinase: J5M86_08865, J5M86_08870.
- beta-D-Glucose <=> beta-D-Glucose 6-phosphate. Polyphosphate + beta-D-Glucose <=> Polyphosphate + beta-D-Glucose 6-phosphate (R02187, EC 2.7.1.63). Catalysed by polyphosphate glucokinase: J5M86_06115.
- Apo-[acyl-carrier protein] <=> Acyl-carrier protein. CoA + Apo-[acyl-carrier protein] <=> Adenosine 3',5'-bisphosphate + Acyl-carrier protein (R01625, EC 2.7.8.7). Catalysed by holo-[acyl-carrier protein] synthase: J5M86_03440.
- alpha-D-Glucose <=> alpha-D-Glucose 6-phosphate. ATP + alpha-D-Glucose <=> ADP + alpha-D-Glucose 6-phosphate (R01786, EC 2.7.1.2). Catalysed by glucokinase: J5M86_08865, J5M86_08870.
- alpha-D-Glucose <=> alpha-D-Glucose 6-phosphate. Polyphosphate + alpha-D-Glucose <=> Polyphosphate + alpha-D-Glucose 6-phosphate (R02189, EC 2.7.1.63). Catalysed by polyphosphate glucokinase: J5M86_06115.
- N-Acetylornithine <=> N-Acetyl-L-glutamate 5-semialdehyde. N-Acetylornithine + 2-Oxoglutarate <=> N-Acetyl-L-glutamate 5-semialdehyde + L-Glutamate (R02283, EC 2.6.1.11). Catalysed by acetylornithine/N-succinyldiaminopimelate aminotransferase: J5M86_06285.
- Prunasin <=> Mandelonitrile. Prunasin + H2O <=> Mandelonitrile + D-Glucose (R02558, EC 3.2.1.21). Catalysed by beta-glucosidase: J5M86_12130.
- Long-chain alcohol <=> Wax ester. Long-chain acyl-CoA + Long-chain alcohol <=> CoA + Wax ester (R13459, EC 2.3.1.75). Catalysed by wax synthase / diacylglycerol O-acyltransferase: J5M86_02940, J5M86_04605, J5M86_13785.
- Prunasin <=> Amygdalin. Prunasin + D-Glucose <=> Amygdalin + H2O (R02985, EC 3.2.1.21). Catalysed by beta-glucosidase: J5M86_12130.
- (S)-3-Hydroxybutanoyl-CoA <=> Crotonoyl-CoA. (S)-3-Hydroxybutanoyl-CoA <=> Crotonoyl-CoA + H2O (R03026, EC 4.2.1.17). Catalysed by enoyl-CoA hydratase: J5M86_10280.
- (S)-2-Methylbutanoyl-CoA <=> 2-Methylbut-2-enoyl-CoA. (S)-2-Methylbutanoyl-CoA + Acceptor <=> 2-Methylbut-2-enoyl-CoA + Reduced acceptor (R03172, EC 1.3.8.5, 1.3.8.7). Catalysed by acyl-CoA dehydrogenase: J5M86_05650, J5M86_07865; short-chain 2-methylacyl-CoA dehydrogenase: J5M86_04045.
- Links (S)-2-Methylbutanoyl-CoA and CoA. (S)-2-Methylbutanoyl-CoA + Enzyme N6-(dihydrolipoyl)lysine <=> CoA + [Dihydrolipoyllysine-residue (2-methylpropanoyl)transferase] S-(2-methylbutanoyl)dihydrolipoyllysine (R03174, EC 2.3.1.168). Catalysed by 2-oxoisovalerate dehydrogenase E2 component (dihydrolipoyl transacylase): J5M86_00885, J5M86_13215.
- 5-Phosphoribosylamine <=> 5'-Phosphoribosylglycinamide. ATP + 5-Phosphoribosylamine + Glycine <=> ADP + Orthophosphate + 5'-Phosphoribosylglycinamide (R04144, EC 6.3.4.13). Catalysed by phosphoribosylamine---glycine ligase: purD (J5M86_12720).
- 5'-Phosphoribosylglycinamide <=> 5'-Phosphoribosyl-N-formylglycinamide. 10-Formyltetrahydrofolate + 5'-Phosphoribosylglycinamide <=> Tetrahydrofolate + 5'-Phosphoribosyl-N-formylglycinamide (R04325, EC 2.1.2.2). Catalysed by phosphoribosylglycinamide formyltransferase 1: J5M86_03660.
- 5'-Phosphoribosyl-N-formylglycinamide <=> 2-(Formamido)-N1-(5'-phosphoribosyl)acetamidine. ATP + 5'-Phosphoribosyl-N-formylglycinamide + L-Glutamine + H2O <=> ADP + Orthophosphate + 2-(Formamido)-N1-(5'-phosphoribosyl)acetamidine + L-Glutamate (R04463, EC 6.3.5.3). Catalysed by phosphoribosylformylglycinamidine synthase: purL (J5M86_13040).
- 2-(Formamido)-N1-(5'-phosphoribosyl)acetamidine <=> Aminoimidazole ribotide. ATP + 2-(Formamido)-N1-(5'-phosphoribosyl)acetamidine <=> ADP + Orthophosphate + Aminoimidazole ribotide (R04208, EC 6.3.3.1). Catalysed by phosphoribosylformylglycinamidine cyclo-ligase: J5M86_12680.
- Aminoimidazole ribotide <=> 5-Carboxyamino-1-(5-phospho-D-ribosyl)imidazole. ATP + Aminoimidazole ribotide + HCO3- <=> ADP + Orthophosphate + 5-Carboxyamino-1-(5-phospho-D-ribosyl)imidazole (R07404, EC 6.3.4.18). Catalysed by 5-(carboxyamino)imidazole ribonucleotide synthase: J5M86_04155.
- 5-Carboxyamino-1-(5-phospho-D-ribosyl)imidazole <=> 1-(5-Phospho-D-ribosyl)-5-amino-4-imidazolecarboxylate (R07405, EC 5.4.99.18). Catalysed by 5-(carboxyamino)imidazole ribonucleotide mutase: purE (J5M86_04160).
- 1-(5-Phospho-D-ribosyl)-5-amino-4-imidazolecarboxylate <=> 1-(5'-Phosphoribosyl)-5-amino-4-(N-succinocarboxamide)-imidazole. ATP + 1-(5-Phospho-D-ribosyl)-5-amino-4-imidazolecarboxylate + L-Aspartate <=> ADP + Orthophosphate + 1-(5'-Phosphoribosyl)-5-amino-4-(N-succinocarboxamide)-imidazole (R04591, EC 6.3.2.6). Catalysed by phosphoribosylaminoimidazole-succinocarboxamide synthase: J5M86_12710.
- 1-(5'-Phosphoribosyl)-5-amino-4-(N-succinocarboxamide)-imidazole <=> 1-(5'-Phosphoribosyl)-5-amino-4-imidazolecarboxamide. 1-(5'-Phosphoribosyl)-5-amino-4-(N-succinocarboxamide)-imidazole <=> Fumarate + 1-(5'-Phosphoribosyl)-5-amino-4-imidazolecarboxamide (R04559, EC 4.3.2.2). Catalysed by adenylosuccinate lyase: purB (J5M86_14445).
- 1-(5'-Phosphoribosyl)-5-amino-4-imidazolecarboxamide <=> 1-(5'-Phosphoribosyl)-5-formamido-4-imidazolecarboxamide. 10-Formyltetrahydrofolate + 1-(5'-Phosphoribosyl)-5-amino-4-imidazolecarboxamide <=> Tetrahydrofolate + 1-(5'-Phosphoribosyl)-5-formamido-4-imidazolecarboxamide (R04560, EC 2.1.2.3). Catalysed by phosphoribosylaminoimidazolecarboxamide formyltransferase / IMP cyclohydrolase: purH.
- (2S,3S)-3-Hydroxy-2-methylbutanoyl-CoA <=> 2-Methylbut-2-enoyl-CoA. (2S,3S)-3-Hydroxy-2-methylbutanoyl-CoA <=> 2-Methylbut-2-enoyl-CoA + H2O (R04204, EC 4.2.1.17). Catalysed by enoyl-CoA hydratase: J5M86_10280.
- 2-Octaprenyl-6-methoxy-1,4-benzoquinone <=> 2-Octaprenyl-3-methyl-6-methoxy-1,4-benzoquinone. 2-Octaprenyl-6-methoxy-1,4-benzoquinone + S-Adenosyl-L-methionine <=> 2-Octaprenyl-3-methyl-6-methoxy-1,4-benzoquinone + S-Adenosyl-L-homocysteine (R04990). Catalysed by demethylmenaquinone methyltransferase / 2-methoxy-6-polyprenyl-1,4-benzoquinol methylase: J5M86_02620.
- Very-long-chain acyl-CoA <=> Very-long-chain alpha-carboxyacyl-CoA. ATP + Very-long-chain acyl-CoA + HCO3- <=> ADP + Orthophosphate + Very-long-chain alpha-carboxyacyl-CoA (R13256, EC 6.4.1.-). Catalysed by acetyl-CoA/propionyl-CoA/long-chain acyl-CoA carboxylase, biotin carboxylase, biotin carboxyl carrier protein: J5M86_04005; propionyl-CoA/long-chain acyl-CoA carboxylase carboxyl transferase subunit: J5M86_04125.
- Bilirubin <=> Biliverdin. Bilirubin + Oxidised coenzyme F420-(gamma-Glu)n <=> Biliverdin + Reduced coenzyme F420-(gamma-Glu)n (R12481, EC 1.3.98.-). Catalysed by F420H(2)-dependent biliverdin reductase: J5M86_08305.
- Links Very-long-chain acyl-[acyl-carrier protein] and Very-long-chain trans-2-enoyl-[acyl-carrier protein]. Very-long-chain acyl-[acyl-carrier protein] + NAD+ <=> Very-long-chain trans-2-enoyl-[acyl-carrier protein] + NADH + H+ (R13265, EC 1.3.1.118). Catalysed by meromycolic acid enoyl-[acyl-carrier protein] reductase: fabI.
- UDP-glucose <=> D-Glucose 1-phosphate. UTP + D-Glucose 1-phosphate <=> Diphosphate + UDP-glucose (R00289, EC 2.7.7.9). Catalysed by UTP--glucose-1-phosphate uridylyltransferase: galU (J5M86_03015).
- UDP-glucose <=> Amylose. UDP-glucose + Amylose <=> UDP + Amylose (R00292, EC 2.4.1.11). Catalysed by glycogen synthase: J5M86_03775.
- D-Fructose <=> D-Fructose 6-phosphate. ATP + D-Fructose <=> ADP + D-Fructose 6-phosphate (R00760, EC 2.7.1.4). Catalysed by fructokinase: J5M86_11440.
- Sucrose <=> D-Fructose. Sucrose + H2O <=> D-Fructose + D-Glucose (R00801, EC 3.2.1.20). Catalysed by alpha-glucosidase: J5M86_09950.
- (S)-3-Methyl-2-oxopentanoic acid + Enzyme N6-(lipoyl)lysine <=> [Dihydrolipoyllysine-residue (2-methylpropanoyl)transferase] S-(2-methylbutanoyl)dihydrolipoyllysine + CO2 (R04225, EC 1.2.4.4). Catalysed by 2-oxoisovalerate dehydrogenase E1 component subunit alpha: pdhA (J5M86_00875), J5M86_13205; 2-oxoisovalerate dehydrogenase E1 component subunit beta: J5M86_00880, J5M86_13210; 2-oxoisovalerate dehydrogenase E1 component: J5M86_13285.
- Prephytoene diphosphate <=> all-trans-Phytoene + Diphosphate (R07270, EC 2.5.1.32). Catalysed by 15-cis-phytoene synthase: J5M86_01745.
- Enzyme N6-(dihydrolipoyl)lysine + NAD+ <=> Enzyme N6-(lipoyl)lysine + NADH + H+ (R07618, EC 1.8.1.4). Catalysed by dihydrolipoyl dehydrogenase: lpdA.
- Long-chain acyl-[acyl-carrier protein] + NAD+ <=> Long-chain trans-2-enoyl-[acyl-carrier protein] + NADH + H+ (R13261, EC 1.3.1.118). Catalysed by meromycolic acid enoyl-[acyl-carrier protein] reductase: fabI.

Other genes on the map
- J5M86_09535: hydrolase [K12251; EC 3.5.1.53]

Modules complete in this genome
- Valine/isoleucine biosynthesis, pyruvate => valine / 2-oxobutanoate => isoleucine (M00019)
- Cysteine biosynthesis, serine => cysteine (M00021)
- C10-C20 isoprenoid biosynthesis, bacteria (M00364)
- C10-C20 isoprenoid biosynthesis, archaea (M00365)
- Histidine biosynthesis, PRPP => histidine (M00026)
- Glyoxylate cycle (M00012)
- Threonine biosynthesis, aspartate => homoserine => threonine (M00018)
- C5 isoprenoid biosynthesis, non-mevalonate pathway (M00096)
- Leucine biosynthesis, 2-oxoisovalerate => 2-oxoisocaproate (M00432)
- Siroheme biosynthesis, glutamyl-tRNA => siroheme (M00846)
